Leptolyngbya_sp.O-77 (paromita98/RECONSTRUCTION-OF-GENOME-SCALE-METABOLIC-MODEL): phosphopantothenate biosynthesis I
Organism: an organism or community that the file does not name
7 reactions and 4 genes.

reaction | equation | compartment | EC | gene rule | PMID
2-dehydropantoate formaldehyde-lyase (3-methyl-2-oxobutanoate-forming) | Formaldehyde + 3-Methyl-2-oxobutanoate -> 2-Dehydropantoate | cytosol | 2.1.2.11 | NZ_AP017367_1_2969755_2970525 | -
5,10-Methylenetetrahydrofolate:3-methyl-2-oxobutanoate hydroxymethyltransferase | H2O + 5-10-Methylenetetrahydrofolate + 3-Methyl-2-oxobutanoate <-> Tetrahydrofolate + 2-Dehydropantoate | cytosol | 2.1.2.11 | NZ_AP017367_1_2969755_2970525 | -
(R)-Pantoate:NADP+ 2-oxidoreductase | NADP + Pantoate <-> H+ + NADPH + 2-Dehydropantoate | cytosol | 1.1.1.169 | NZ_AP017367_1_297443_296577 | -
(R)-Pantoate:beta-alanine ligase (AMP-forming) | ATP + beta-Alanine + Pantoate -> PPi + 2 H+ + AMP + PAN | cytosol | 6.3.2.1 | NZ_AP017367_1_3356879_3358483 | -
ATP:pantothenate 4'-phosphotransferase | ATP + PAN -> H+ + ADP + 4-phosphopantothenate | cytosol | 2.7.1.33 | NZ_AP017367_1_442722_443468 | -
ATP:pantothenate 4'-phosphotransferase | ATP + Pantetheine -> H+ + ADP + Phosphopantetheine | cytosol | 2.7.1.33 | NZ_AP017367_1_442722_443468 | -
ATP:pantothenate 4'-phosphotransferase | ATP + N-Pantothenoylcysteine -> H+ + ADP + (R)-4'-Phosphopantothenoyl-L-cysteine | cytosol | 2.7.1.33 | NZ_AP017367_1_442722_443468 | -